Cardiolipin Biosynthesis CL(18:1(9Z)/18:2(9Z,12Z)/22:5(4Z,7Z,10Z,13Z,16Z)/22:5(4Z,7Z,10Z,13Z,16Z)) (SMP0079317, PW080333)

Organism: Bos taurus
Category: Metabolic

Steps
1. NADH + Dihydroxyacetone phosphate + Hydrogen Ion => NAD + Glycerol 3-phosphate; enzyme: Glycerol-3-phosphate dehydrogenase [NAD(+)], cytoplasmic (GPD1)
2. Oleoyl-CoA + Glycerol 3-phosphate => Coenzyme A + LPA(18:1(9Z)/0:0); enzyme: Dihydroxyacetone phosphate acyltransferase (GNPAT)
3. Linoleoyl-CoA + LPA(18:1(9Z)/0:0) => Coenzyme A + PA(18:1(9Z)/18:2(9Z,12Z)); enzyme: 1-acyl-sn-glycerol-3-phosphate acyltransferase delta (AGPAT4)
4. Transport: PA(18:1(9Z)/18:2(9Z,12Z)) [Mitochondrial Outer Membrane] => PA(18:1(9Z)/18:2(9Z,12Z)) [Mitochondrial Inner Membrane]
5. Cytidine triphosphate + PA(18:1(9Z)/18:2(9Z,12Z)) => CDP-DG(18:1(9Z)/18:2(9Z,12Z)) + Pyrophosphate; enzyme: Phosphatidate cytidylyltransferase 2 (CDS2); EC 2.7.7.41
6. CDP-DG(18:1(9Z)/18:2(9Z,12Z)) + Glycerol 3-phosphate => Cytidine monophosphate + PGP(18:1(9Z)/18:2(9Z,12Z)); enzyme: CDP-diacylglycerol--glycerol-3-phosphate 3-phosphatidyltransferase, mitochondrial (PGS1); EC 2.7.8.5
7. Water + PGP(18:1(9Z)/18:2(9Z,12Z)) => PG(18:1(9Z)/18:2(9Z,12Z)) + Phosphate; enzyme: Protein tyrosine phosphatase, mitochondrial 1 (PTPMT1)
8. PG(18:1(9Z)/18:2(9Z,12Z)) + CDP-DG(22:5(4Z,7Z,10Z,13Z,16Z)/22:5(4Z,7Z,10Z,13Z,16Z)) => Cytidine monophosphate + CL(18:1(9Z)/18:2(9Z,12Z)/22:5(4Z,7Z,10Z,13Z,16Z)/22:5(4Z,7Z,10Z,13Z,16Z)); enzyme: CRLS1 protein (CRLS1)

Linked pathways
Glycolysis via Dihydroxyacetone phosphate

Proteins
Glycerol-3-phosphate dehydrogenase [NAD(+)], cytoplasmic (GPD1, Q5EA88); Phosphatidate cytidylyltransferase 2 (CDS2, A0JNC1); Dihydroxyacetone phosphate acyltransferase (GNPAT, A4IF87); CDP-diacylglycerol--glycerol-3-phosphate 3-phosphatidyltransferase, mitochondrial (PGS1, Q2KJ28); CRLS1 protein (CRLS1, A5PJS7); Protein tyrosine phosphatase, mitochondrial 1 (PTPMT1, Q2NKZ7); 1-acyl-sn-glycerol-3-phosphate acyltransferase delta (AGPAT4, Q5E9R2)

Metabolites
CDP-DG(18:1(9Z)/18:2(9Z,12Z)); CDP-DG(22:5(4Z,7Z,10Z,13Z,16Z)/22:5(4Z,7Z,10Z,13Z,16Z)); CL(18:1(9Z)/18:2(9Z,12Z)/22:5(4Z,7Z,10Z,13Z,16Z)/22:5(4Z,7Z,10Z,13Z,16Z)); Coenzyme A; Cytidine monophosphate; Cytidine triphosphate; Dihydroxyacetone phosphate; Glycerol 3-phosphate; Hydrogen Ion; LPA(18:1(9Z)/0:0); Linoleoyl-CoA; NAD; NADH; Oleoyl-CoA; PA(18:1(9Z)/18:2(9Z,12Z)); PG(18:1(9Z)/18:2(9Z,12Z)); PGP(18:1(9Z)/18:2(9Z,12Z)); Phosphate; Pyrophosphate; Water

Description
Cardiolipin (CL) is an important component of the inner mitochondrial membrane where it constitutes about 20% of the total lipid composition. It is essential for the optimal function of numerous enzymes that are involved in mitochondrial energy metabolism. (Wikipedia) Cardiolipin biosynthesis occurs mainly in the mitochondria, but there also exists an alternative synthesis route for CDP-diacylglycerol that takes place in the endoplasmic reticulum. This second route may supplement this pathway. All membrane-localized enzymes are coloured dark green in the image. First, dihydroxyacetone phosphate (or glycerone phosphate) from glycolysis is used by the cytosolic enzyme glycerol-3-phosphate dehydrogenase [NAD(+)] to synthesize sn-glycerol 3-phosphate. Second, the mitochondrial outer membrane enzyme glycerol-3-phosphate acyltransferase esterifies an acyl-group to the sn-1 position of sn-glycerol 3-phosphate to form 1-acyl-sn-glycerol 3-phosphate (lysophosphatidic acid or LPA). Third, the enzyme 1-acyl-sn-glycerol-3-phosphate acyltransferase converts LPA into phosphatidic acid (PA or 1,2-diacyl-sn-glycerol 3-phosphate) by esterifying an acyl-group to the sn-2 position of the glycerol backbone. PA is then transferred to the inner mitochondrial membrane to continue cardiolipin synthesis. Fourth, magnesium-dependent phosphatidate cytidylyltransferase catalyzes the conversion of PA into CDP-diacylglycerol. Fifth, CDP-diacylglycerol--glycerol-3-phosphate 3-phosphatidyltransferase synthesizes phosphatidylglycerophosphate (PGP). Sixth, phosphatidylglycerophosphatase and protein-tyrosine phosphatase dephosphorylates PGP to form phosphatidylglycerol (PG). Last, cardiolipin synthase catalyzes the synthesis of cardiolipin by transferring a phosphatidyl group from a second CDP-diacylglycerol to PG. It requires a divalent metal cation cofactor.